One subsystem of 525284.18 (emmamglass/Gardnerella_Pangenome), a genome-scale metabolic model of Gardnerella vaginalis ATCC 14019: 6 reactions and 10 genes.
The model file names no subsystems; reactions are grouped by the subsystem or pathway that their identifiers have in BiGG, VMH, KEGG or MetaCyc, so a group may be only a fragment of its pathway.
Gene identifiers with a prefix, such as spe:Spro_3206, appear to be sequence matches in KEGG and can belong to other species.

- Hippurate + H2O <-> Glycine + Benzoate in the cytosol. N-Benzoylglycine amidohydrolase (EC 3.5.1.32), encoded by spe:Spro_3206.
- Acetaldehyde + NAD + CoA <-> NADH + Acetyl-CoA + H+ in the cytosol. Acetaldehyde Dehydrogenase (Acetylating) (EC 1.2.1.10), encoded by gvg:HMPREF0421_21285.
- L-Glutamate + Phenylpyruvate <-> 2-Oxoglutarate + L-Phenylalanine in the cytosol. Phenylalanine Transaminase (EC 2.6.1.1, 2.6.1.5, 2.6.1.57), encoded by gvg:HMPREF0421_20325 or gvg:HMPREF0421_21299.
- 2-Phenylacetamide + H2O + H+ <-> NH3 + PACT in the cytosol. 2-phenylacetamide amidohydrolase (EC 3.5.1.4), encoded by lagg:B0E33_10030 or vei:Veis_0353.
- PACT + ATP + CoA -> Phenylacetyl-CoA + PPi + AMP + 2 H+ in the cytosol. Phenylacetate-Coa Ligase (EC 6.2.1.30), encoded by dov:DSCO28_35770 or dalk:DSCA_28400 or dwd:DSCW_47150.
- Phenylpyruvate <-> enol-Phenylpyruvate in the cytosol. Phenylpyruvate keto-enol-isomerase (EC 5.3.2.1), encoded by nop:Nos7524_1812.

Genes: spe:Spro_3206, dov:DSCO28_35770, dalk:DSCA_28400, dwd:DSCW_47150, gvg:HMPREF0421_21285, gvg:HMPREF0421_20325, gvg:HMPREF0421_21299, lagg:B0E33_10030, vei:Veis_0353, nop:Nos7524_1812

Subsystem: Phenylalanine metabolism